One subsystem of blankName (saracardoso/Metabolic_Models), a genome-scale metabolic model of Homo sapiens: 17 reactions and 33 genes.

1. MAR03933, EC 1.1.1.284
   formylglutathione + H+ + NADH <-> hydroxymethylglutathione + NAD+  (cytosol)
   Genes: ADH5
   Evidence: PMID 18288723

2. MAR03937, EC 3.1.2.12
   formylglutathione + H2O -> formate + GSH + H+  (cytosol)
   Genes: ESD
   Evidence: PMID 18288723

3. MAR04116, EC 1.11.1.9, 1.11.1.15
   2 GSH + H2O2 -> GSSG + 2 H2O  (cytosol)
   Genes: GPX7 or PRDX1 or PRDX6 or PRDX5 or GPX8 or PRDX3 or GPX4 or PRDX2 or GPX2 or GPX6 or GPX3 or GPX5 or GPX1
   Evidence: PMID 12427732, 2229017, 25178, 28781, 4209402, 6882790, 7437054 Closed in the default model.

4. MAR03868, EC 1.8.1.7
   GSSG + H+ + NADH -> 2 GSH + NAD+  (cytosol)
   Genes: GSR
   Evidence: PMID 10781871, 12821209, 237878, 31912, 4380255, 8981046, 9621574

5. MAR04175, EC 2.3.2.2, 3.4.11.4
   GSH + H2O -> cys-gly + glutamate  (cytosol)
   Genes: GGT5 or GGT1 or GGTLC2 or GGT7 or GGT2P or GGT6 or GGTLC3
   Evidence: PMID 1968061, 3511062 Closed in the default model.

6. MAR04328, EC 3.4.11.1, 3.4.11.2
   cys-gly + H2O -> cysteine + glycine  (cytosol)
   Genes: LAP3 or NPEPPS or ANPEP
   Evidence: PMID 16189153, 9751082 Closed in the default model.

7. MAR04324, EC 6.3.2.2
   ATP + cysteine + glutamate -> ADP + gamma-glutamyl-cysteine + H+ + Pi  (cytosol)
   Genes: GCLC and GCLM
   Evidence: PMID 10218110, 10978506

8. MAR04326, EC 6.3.2.3
   ATP + gamma-glutamyl-cysteine + glycine -> ADP + GSH + H+ + Pi  (cytosol)
   Genes: GSS
   Evidence: PMID 10978506, 11080313, 2888673

9. MAR08769, EC 2.3.2.2
   alanine [cytosol] + GSH [cytosol] -> (5-L-glutamyl)-L-amino acid [extracellular] + cys-gly [extracellular]
   Genes: GGT5 or GGT1 or GGTLC2 or GGT7 or GGT2P or GGTLC1 or GGT6

10. MAR08770, EC 2.3.2.4
   (5-L-glutamyl)-L-amino acid [extracellular] -> 5-oxoproline [cytosol] + alanine [cytosol]
   Genes: GGCT or GGACT

11. MAR03889, EC 3.5.2.9
   5-oxoproline + ATP + 2 H2O -> ADP + glutamate + H+ + Pi  (cytosol)
   Genes: OPLAH
   Evidence: PMID 10078874, 9516961 Closed in the default model.

12. MAR04329, EC 3.4.11.1, 3.4.11.2
   cys-gly + H2O -> cysteine + glycine  (extracellular)
   Genes: LAP3 or NPEPPS or ANPEP
   Evidence: PMID 16189153, 9751082 Closed in the default model.

13. MAR04708, EC 2.3.2.4
   gamma-glutamyl-cysteine -> 5-oxoproline + cysteine  (cytosol)
   Genes: GGCT or GGACT
   Evidence: PMID 6137189 Closed in the default model.

14. MAR04120, EC 1.11.1.9, 1.11.1.15
   2 GSH + H2O2 -> GSSG + 2 H2O  (extracellular)
   Genes: GPX7 or PRDX1 or PRDX6 or PRDX5 or GPX8 or PRDX3 or GPX4 or PRDX2 or GPX2 or GPX6 or GPX3 or GPX5 or GPX1
   Evidence: PMID 12427732, 2229017, 25178, 28781, 4209402, 6882790, 7437054

15. MAR04176, EC 2.3.2.2, 3.4.11.4
   GSH + H2O -> cys-gly + glutamate  (extracellular)
   Genes: GGT5 or GGT1 or GGTLC2 or GGT7 or GGT2P or GGT6 or GGTLC3
   Evidence: PMID 1968061, 3511062 Closed in the default model.

16. MAR03869, EC 1.8.1.7
   GSSG + H+ + NADH -> 2 GSH + NAD+  (mitochondria)
   Genes: GSR
   Evidence: PMID 10781871, 12821209, 237878, 31912, 4380255, 8981046, 9621574 Closed in the default model.

17. MAR04121, EC 1.11.1.9, 1.11.1.15
   2 GSH + H2O2 -> GSSG + 2 H2O  (mitochondria)
   Genes: GPX7 or PRDX1 or PRDX6 or PRDX5 or GPX8 or PRDX3 or GPX4 or PRDX2 or GPX2 or GPX6 or GPX3 or GPX5 or GPX1
   Evidence: PMID 12427732, 2229017, 25178, 28781, 4209402, 6882790, 7437054 Closed in the default model.

Genes: GSR, OPLAH, ADH5, ESD, GPX7, PRDX1, PRDX6, PRDX5, GPX8, PRDX3, GPX4, PRDX2, GPX2, GPX6, GPX3, GPX5, GPX1, GGT5, GGT1, GGTLC2, GGT7, GGT2P, GGT6, GGTLC3, GCLC, GCLM, GSS, LAP3, NPEPPS, ANPEP, GGCT, GGACT, GGTLC1

Subsystem: Glutathione metabolism